Vitamins and Cofactor Biosynthesis in an organism or community that the file does not name
Subsystem of ModelinRefCondition_ribflv_c (bgoli/cbmpy-dev), a genome-scale metabolic model of an organism or community that the file does not name. It holds 4 reactions.
The model file names no subsystems; reactions are grouped by the subsystem or pathway that their identifiers have in BiGG, VMH, KEGG or MetaCyc, so a group may be only a fragment of its pathway.

- NADH + 2 Cob(II)yrinate a,c diamide → H+ + NAD+ + 2 Cob(I)yrinate a,c diamide in the cytosol. cob(II)yrinic acid a,c-diamide reductase, no gene assigned.
- CTP + L-Cysteine + D-4'-Phosphopantothenate → H+ + Phosphate + CDP + N-((R)-4-Phosphopantothenoyl)-L-cysteine in the cytosol. phosphopantothenate-cysteine ligase (EC 6.3.2.5), no gene assigned.
- ATP + Adenosyl cobyrinate hexaamide, Adenosylcobyric acid + D-1-Aminopropan-2-ol O-phosphate → ADP + H+ + Adenosyl cobinamide phosphate + Phosphate in the cytosol. adenosylcobinamide-phosphate synthase (EC 6.3.1.10), no gene assigned.
- ATP + Adenosyl cobyrinate hexaamide, Adenosylcobyric acid + 1-Aminopropan-2-ol → ADP + H+ + Phosphate + Adenosyl cobinamide in the cytosol. adenosylcobinamide-phosphate synthase (EC 6.3.1.10), no gene assigned.